SRR9275506.asm1 (Gibbons-Lab/2021_microbiome_course_data): Transport, Outer Membrane
Organism: an organism or community that the file does not name
16 reactions.
The model file names no subsystems; reactions are grouped by the subsystem or pathway that their identifiers have in BiGG, VMH, KEGG or MetaCyc, so a group may be only a fragment of its pathway.

reaction | equation | compartment | EC | gene rule | PMID
1,4-alpha-D-glucan transport via diffusion (extracellular to periplasm) irreversible | 1,4-alpha-D-glucan [extracellular space] => 1,4-alpha-D-glucan [periplasm] | several | 2.4.1.161 | - | -
2 5 diketo D gluconate transport via diffusion  extracellular to periplasm | 2,5-diketo-D-gluconate [extracellular space] <=> 2,5-diketo-D-gluconate [periplasm] | several | - | - | -
Protocatechuate outher membrane transport | 3,4-Dihydroxybenzoate [extracellular space] <=> 3,4-Dihydroxybenzoate [periplasm] | several | - | - | -
4-Hydroxybenzoate transport (extracellular) | 4-Hydroxybenzoate [extracellular space] <=> 4-Hydroxybenzoate [periplasm] | several | - | - | -
L Carnosine transport via diffusion  extracellular to periplasm | L-Carnosine [extracellular space] <=> L-Carnosine [periplasm] | several | - | - | -
Co transport via diffusion (extracellular to periplasm) | Carbon monoxide [extracellular space] <=> Carbon monoxide [periplasm] | several | - | none (spontaneous) | -
Creatine transport via diffusion  extracellular to periplasm | Creatine cytosol [extracellular space] <=> Creatine cytosol [periplasm] | several | - | - | -
Ferric-dicitrate transport via ton system (extracellular) | Fe(III)dicitrate [extracellular space] + H+ [periplasm] => Fe(III)dicitrate [periplasm] + H+ [cytosol] | several | - | - | -
Fe-enterobactin transport via ton system (extracellular) | Fe-enterobactin [extracellular space] + H+ [periplasm] => Fe-enterobactin [periplasm] + H+ [cytosol] | several | - | - | -
Glutarate transport via diffusion  extracellular to periplasm | Glutarate [extracellular space] <=> Glutarate [periplasm] | several | - | - | -
MaltoseMaltotriose transport via diffusion (extracellular to periplasm) irreversible | Maltose [extracellular space] => Maltose [periplasm] | several | - | - | -
R 3 Hydroxy acid transport diffusion C101  extracellular to periplasm | 3 Hydroxy 4Z decenic acid [periplasm] <=> 3 Hydroxy 4Z decenic acid [extracellular space] | several | - | - | -
R 3 Hydroxy acid transport diffusion C80  extracellular to periplasm | 3 hydroxyoctanoic acid [periplasm] <=> 3 hydroxyoctanoic acid [extracellular space] | several | - | - | -
Salmochelin S4 Fe III transport via ton system extracellular | H+ [periplasm] + Salmochelin-S4-Fe-III [extracellular space] => H+ [cytosol] + Salmochelin-S4-Fe-III [periplasm] | several | - | - | -
Trinitrotoluene transport via diffusion  extracellular to periplasm  irreversible | 2 4 6 Trinitrotoluene [extracellular space] => 2 4 6 Trinitrotoluene [periplasm] | several | - | - | -
Uridine transport via diffusion (extracellular to periplasm) | Uridine [extracellular space] <=> Uridine [periplasm] | several | - | - | -